# Arginine and proline metabolism - Aeromonas sp. ASNIH5
KEGG pathway aes00330
Organism: Aeromonas sp. ASNIH5 (Prokaryotes > Bacteria > other Gammaproteobacteria > Aeromonas)
Projected from a reference pathway through KEGG orthologs, so not all of it need apply to this organism.
Only part of this genome's gene assignments is listed here.
Class: Metabolism > Amino acid metabolism

Proline degradation, proline => glutamate (module M00970, complete in this genome):
1) L-Proline => (S)-1-Pyrroline-5-carboxylate. L-Proline + Quinone <=> (S)-1-Pyrroline-5-carboxylate + Hydroquinone (R01253, EC 1.5.5.2). Catalysed by RHH-type transcriptional regulator, proline utilization regulon repressor / proline dehydrogenase / delta 1-pyrroline-5-carboxylate dehydrogenase: putA (C2U30_19795).
2) (S)-1-Pyrroline-5-carboxylate <=> L-Glutamate 5-semialdehyde. L-Glutamate 5-semialdehyde <=> (S)-1-Pyrroline-5-carboxylate + H2O (R03314). Non-enzymatic.
3) L-Glutamate 5-semialdehyde => L-Glutamate. L-Glutamate 5-semialdehyde + NADP+ + H2O <=> L-Glutamate + NADPH + H+ (R13148, EC 1.2.1.88). Catalysed by RHH-type transcriptional regulator, proline utilization regulon repressor / proline dehydrogenase / delta 1-pyrroline-5-carboxylate dehydrogenase: putA.

Arginine succinyltransferase pathway, arginine => glutamate (module M00879, partly present):
1) L-Arginine => N2-Succinyl-L-arginine. Succinyl-CoA + L-Arginine <=> CoA + N2-Succinyl-L-arginine (R00832, EC 2.3.1.109). Catalysed by arginine N-succinyltransferase: astA (C2U30_07860).
2) N2-Succinyl-L-arginine => N2-Succinyl-L-ornithine. N2-Succinyl-L-arginine + 2 H2O <=> N2-Succinyl-L-ornithine + CO2 + 2 Ammonia (R04189, EC 3.5.3.23). Catalysed by succinylarginine dihydrolase: astB (C2U30_07415).
3) N2-Succinyl-L-ornithine => N-Succinyl-L-glutamate 5-semialdehyde. Reaction R04217.
4) N-Succinyl-L-glutamate 5-semialdehyde => N-Succinyl-L-glutamate. N-Succinyl-L-glutamate 5-semialdehyde + NAD+ + H2O <=> N-Succinyl-L-glutamate + NADH + H+ (R05049, EC 1.2.1.71). Catalysed by succinylglutamic semialdehyde dehydrogenase: astD (C2U30_07855).
5) N-Succinyl-L-glutamate => L-Glutamate. N-Succinyl-L-glutamate + H2O <=> L-Glutamate + Succinate (R00411, EC 3.5.1.96). Catalysed by succinylglutamate desuccinylase: astE (C2U30_22275).

Further reactions:
- L-Glutamate => L-Glutamyl 5-phosphate. ATP + L-Glutamate <=> ADP + L-Glutamyl 5-phosphate (R00239, EC 2.7.2.11). Catalysed by glutamate 5-kinase: C2U30_08890.
- Agmatine => N-Carbamoylputrescine. Agmatine + H2O <=> N-Carbamoylputrescine + Ammonia (R01416, EC 3.5.3.12). Catalysed by agmatine deiminase: C2U30_12305.
- 4-Aminobutyraldehyde => 4-Aminobutanoate. 4-Aminobutyraldehyde + NAD+ + H2O <=> 4-Aminobutanoate + NADH + H+ (R02549, EC 1.2.1.19). Catalysed by aminobutyraldehyde dehydrogenase: C2U30_11235.
- Putrescine => 4-Aminobutyraldehyde. Putrescine + Pyruvate <=> 4-Aminobutyraldehyde + L-Alanine (R08714, EC 2.6.1.113). Catalysed by putrescine---pyruvate transaminase: C2U30_13230.
- L-Glutamate 5-semialdehyde => L-Glutamate. L-Glutamate 5-semialdehyde + NAD+ + H2O <=> L-Glutamate + NADH + H+ (R00245, EC 1.2.1.88). Catalysed by RHH-type transcriptional regulator, proline utilization regulon repressor / proline dehydrogenase / delta 1-pyrroline-5-carboxylate dehydrogenase: putA.
- (S)-1-Pyrroline-5-carboxylate => L-Glutamate. (S)-1-Pyrroline-5-carboxylate + NAD+ + 2 H2O <=> L-Glutamate + NADH + H+ (R00707, EC 1.2.1.88). Catalysed by RHH-type transcriptional regulator, proline utilization regulon repressor / proline dehydrogenase / delta 1-pyrroline-5-carboxylate dehydrogenase: putA.
- L-4-Hydroxyglutamate semialdehyde => L-erythro-4-Hydroxyglutamate. L-erythro-4-Hydroxyglutamate + NADH + H+ <=> L-4-Hydroxyglutamate semialdehyde + NAD+ + H2O (R05051, EC 1.2.1.88). Catalysed by RHH-type transcriptional regulator, proline utilization regulon repressor / proline dehydrogenase / delta 1-pyrroline-5-carboxylate dehydrogenase: putA.
- L-erythro-4-Hydroxyglutamate => (4R)-4-Hydroxy-2-oxoglutarate. L-erythro-4-Hydroxyglutamate + 2-Oxoglutarate <=> (4R)-4-Hydroxy-2-oxoglutarate + L-Glutamate (R05052, EC 2.6.1.1). Catalysed by aspartate aminotransferase: C2U30_00240.
- L-1-Pyrroline-3-hydroxy-5-carboxylate => L-erythro-4-Hydroxyglutamate. L-1-Pyrroline-3-hydroxy-5-carboxylate + NAD+ + 2 H2O <=> L-erythro-4-Hydroxyglutamate + NADH + H+ (R04444, EC 1.2.1.88). Catalysed by RHH-type transcriptional regulator, proline utilization regulon repressor / proline dehydrogenase / delta 1-pyrroline-5-carboxylate dehydrogenase: putA.
- L-1-Pyrroline-3-hydroxy-5-carboxylate => L-erythro-4-Hydroxyglutamate. L-1-Pyrroline-3-hydroxy-5-carboxylate + NADP+ + 2 H2O <=> L-erythro-4-Hydroxyglutamate + NADPH + H+ (R04445, EC 1.2.1.88). Catalysed by RHH-type transcriptional regulator, proline utilization regulon repressor / proline dehydrogenase / delta 1-pyrroline-5-carboxylate dehydrogenase: putA.

Modules complete in this genome:
- Proline biosynthesis, glutamate => proline (M00015)
- Proline degradation, proline => glutamate (M00970)
